Staphylococcus aureus subsp. aureus N315 (4less/SysBioProject): genome-scale metabolic model of Staphylococcus aureus subsp. aureus N315
File test_addreactions.xml in the GitHub repository 4less/SysBioProject.
This is a metabolism model of Staphylococcus aureus subsp. aureus N315 in SBML format.
Redistribution and use of any part of this model from BiGG Models knowledge-base, with or without modification, are permitted provided that the following conditions are met: Redistributions of this SBML file must retain the above copyright notice, this list of conditions and the following disclaimer. Redistributions in a different form must reproduce the above copyright notice, this list of conditions and the following disclaimer in the documentation and/or other materials provided with the distribution. This model is distributed in the hope that it will be useful, but WITHOUT ANY WARRANTY; without even the implied warranty of MERCHANTABILITY or FITNESS FOR A PARTICULAR PURPOSE.
Redistributions of this SBML file must retain the above copyright notice, this list of conditions and the following disclaimer.
Redistributions in a different form must reproduce the above copyright notice, this list of conditions and the following disclaimer in the documentation and/or other materials provided with the distribution.
For specific licensing terms about this particular model and regulations of commercial use, see this model in BiGG Models knowledge-base.

The model has 746 reactions, 655 metabolites and 619 genes. Metabolites by compartment: cytosol 571, extracellular space 84.

Subsystems (reactions, genes):
- Reactions with no subsystem: 236, 263
- Exchange and demand reactions: 89, 0
- Transport: 86, 114
- Purine and Pyrimidine Biosynthesis: 54, 34
- Cofactor and Prosthetic Group Biosynthesis: 25, 25
- Amino Acid Metabolism: 24, 18
- Fatty Acid Degradation: 21, 6
- Tyrosine, Tryptophan, and Phenylalanine Metabolism: 17, 20
- Citric Acid Cycle: 14, 15
- Sterol Biosynthesis: 14, 12
- Lipid & Cell Wall Metabolism: 13, 3
- Fatty Acid Synthesis: 13, 2
- Cell Envelope Biosynthesis: 12, 10
- Pyruvate Metabolism: 11, 20
- Glycerolipid Metabolism: 10, 9
- Valine, Leucine, and Isoleucine Metabolism: 9, 9
- Nitrogen Metabolism: 8, 10
- Carbohydrate Metabolism: 7, 9
- Riboflavin Metabolism: 7, 4
- Oxidative Phosphorylation: 7, 13
- Fructose and Mannose Metabolism: 7, 10
- Vitamins & Cofactor Biosynthesis: 6, 5
- Other Amino Acid Metabolism: 5, 4
- Pentose Phosphate Pathway: 5, 5
- Glycine and Serine Metabolism: 5, 4
- Galactose metabolism: 3, 4
- Aminosugar Metabolism: 3, 3
- Glyoxylate Metabolism: 3, 5
- Nucleotide Metabolism: 3, 3
- Thiamine Metabolism: 3, 4
- Histidine Metabolism: 3, 2
- Glycolysis/Gluconeogenesis: 2, 2
- Alanine and Aspartate Metabolism: 2, 2
- Central Metabolism: 2, 10
- Starch and Sucrose Metabolism: 2, 1
- Quinone Biosynthesis: 2, 2
- Alternate Carbon Metabolism: 2, 2
- Peptidoglycan Metabolism: 2, 2
- Urea Cycle: 1, 1
- Energy Metabolism: 1, 2
- Methane Metabolism: 1, 1
- Arginine and Proline Metabolism: 1, 1
- Threonine and Lysine Metabolism: 1, 1
- Fatty Acid  Biosynthesis: 1, 1
- NAD Biosynthesis: 1, 1
- Pantothenate and CoA Biosynthesis: 1, 1
- Folate Metabolism: 1, 1

Biomass reaction S Aureus Biomass based on B Subtilis precursors: 1241 3-Phospho-D-glycerate + 2097 Acetyl-CoA + 1236 2-Oxoglutarate + 35115 ATP + 397 D-Erythrose 4-phosphate + 428 Glyceraldehyde 3-phosphate + 712 D-Glucose 6-phosphate + 542 Glycine + 14405 Nicotinamide adenine dinucleotide phosphate - reduced + 8066 Ammonium + 1785 Oxaloacetate + 642 Phosphoenolpyruvate + 1640 Phosphate + 2994 Pyruvate + 445 Alpha-D-Ribose 5-phosphate + 262 L-Serine + 195 Sulfate => 2852 CO2 + 3015 Nicotinamide adenine dinucleotide - reduced

Biomass reaction SA biomass 2 without ions: 0.42 1,2-Diacylglycerol (E.coli) + 1.27 LL-2,6-Diaminoheptanedioate + 0.6 Diglucosyl Diglyceride (SA) + 0.01 SA Free Fatty Acids + 1.22 N-Acetyl-D-glucosamine 1-phosphate + 0.38 N-Acetyl-D-glucosamine + 6.6 L-Alanine + 3.11 AMP + 3.88 L-Arginine + 4.48 L-Asparagine + 4.48 L-Aspartate + 20 ATP + 2.51 Cardiolipin (Ecoli) + 2.2 CMP + 0.79 L-Cysteine + 0.76 DAMP + 0.53 DCMP + 0.6 DGMP + 0.73 DTMP + 0.23 D-Glucosamine 1-phosphate + 0.38 D-Glucose + 5.3 Glucosyl Phosphoglycerol (SA) + 8.72 L-Glutamine + 9.68 L-Glutamate + 3.51 Glycine + 4.01 GMP + 20 H2O + 1.45 L-Histidine + 4.06 L-Isoleucine + 5.21 L-Leucine + 5.45 L-Lysine + 1.94 L-Methionine + 0.01 Phosphatidylananine SA + 0.89 Phosphatidylethanolamine (ecoli) + 2.31 Phosphatidylglycerol (Ecoli) + 0.01 Phosphatidylglycine SA + 3.33 L-Phenylalanine + 0.01 Phosphatidylleucine SA + 0.15 Phosphatidyllysine SA + 2.12 L-Proline + 2.6 L-Serine + 2.86 Minor teichoic acid (acetylgalactosamine glucose phosphate, n=30) + 2.54 L-Threonine + 1.27 L-Tryptophan + 2.3 L-Tyrosine + 1.78 UDP-N-acetylmuramate + 2.39 UMP + 4.12 L-Valine => 20 ADP + 20 H+ + 20 Phosphate